Nucleotide metabolism - Limnohabitans sp. MORI2
KEGG pathway limm01232
Organism: Limnohabitans sp. MORI2 (Prokaryotes > Bacteria > Betaproteobacteria > Limnohabitans)
The steps and any description are KEGG's general ones. This genome's genes are matched to them by orthology.
Only part of this genome's gene assignments is listed here.
Class: Pathway map

Deoxyribonucleotide biosynthesis, ADP/GDP/CDP/UDP => dATP/dGTP/dCTP/dUTP (module M00053, complete in this genome)
1. ADP => dADP. dADP + Thioredoxin disulfide + H2O <=> Thioredoxin + ADP (R02017, EC 1.17.4.1). Catalysed by ribonucleoside-diphosphate reductase alpha chain: nrdA (LMORI2_04630); ribonucleoside-diphosphate reductase beta chain: nrdB (LMORI2_04620).
2. dADP <=> dATP. ATP + dADP <=> ADP + dATP (R01137, EC 2.7.4.6). Catalysed by nucleoside-diphosphate kinase: ndk (LMORI2_13650).
3. New starting compound: GDP => dGDP. dGDP + Thioredoxin disulfide + H2O <=> GDP + Thioredoxin (R02019, EC 1.17.4.1). Catalysed by ribonucleoside-diphosphate reductase alpha chain: nrdA; ribonucleoside-diphosphate reductase beta chain: nrdB.
4. dGDP <=> dGTP. ATP + dGDP <=> ADP + dGTP (R01857, EC 2.7.4.6). Catalysed by nucleoside-diphosphate kinase: ndk.
5. New starting compound: CDP => dCDP. dCDP + Thioredoxin disulfide + H2O <=> Thioredoxin + CDP (R02024, EC 1.17.4.1). Catalysed by ribonucleoside-diphosphate reductase alpha chain: nrdA; ribonucleoside-diphosphate reductase beta chain: nrdB.
6. dCDP <=> dCTP. ATP + dCDP <=> ADP + dCTP (R02326, EC 2.7.4.6). Catalysed by nucleoside-diphosphate kinase: ndk.
7. New starting compound: UDP <=> dUDP. dUDP + Thioredoxin disulfide + H2O <=> Thioredoxin + UDP (R02018, EC 1.17.4.1). Catalysed by ribonucleoside-diphosphate reductase alpha chain: nrdA; ribonucleoside-diphosphate reductase beta chain: nrdB.
8. dUDP <=> dUTP. ATP + dUDP <=> ADP + dUTP (R02331, EC 2.7.4.6). Catalysed by nucleoside-diphosphate kinase: ndk.

Guanine ribonucleotide biosynthesis, IMP => GDP,GTP (module M00050, complete in this genome)
1. IMP => Xanthosine 5'-phosphate. IMP + NAD+ + H2O <=> Xanthosine 5'-phosphate + NADH + H+ (R01130, EC 1.1.1.205). Catalysed by IMP dehydrogenase: guaB (LMORI2_12960).
2. Xanthosine 5'-phosphate => GMP. ATP + Xanthosine 5'-phosphate + Ammonia <=> AMP + Diphosphate + GMP (R01230, EC 6.3.5.2). Catalysed by GMP synthase (glutamine-hydrolysing): guaA (LMORI2_12950). Alternatively: ATP + Xanthosine 5'-phosphate + L-Glutamine + H2O <=> AMP + Diphosphate + GMP + L-Glutamate (R01231, EC 6.3.5.2). Catalysed by GMP synthase (glutamine-hydrolysing): guaA.
3. GMP <=> GDP. ATP + GMP <=> ADP + GDP (R00332, EC 2.7.4.8). Catalysed by guanylate kinase: gmk (LMORI2_06780).
4. GDP <=> GTP. ATP + GDP <=> ADP + GTP (R00330, EC 2.7.4.6). Catalysed by nucleoside-diphosphate kinase: ndk.

Pyrimidine ribonucleotide biosynthesis, UMP => UDP/UTP,CDP/CTP (module M00052, complete in this genome)
1. UMP <=> UDP. ATP + UMP <=> ADP + UDP (R00158, EC 2.7.4.22). Catalysed by uridylate kinase: pyrH (LMORI2_14690).
2. UDP <=> UTP. ATP + UDP <=> ADP + UTP (R00156, EC 2.7.4.6). Catalysed by nucleoside-diphosphate kinase: ndk.
3. UTP => CTP. ATP + UTP + Ammonia <=> ADP + Orthophosphate + CTP (R00571, EC 6.3.4.2). Catalysed by CTP synthase: pyrG (LMORI2_14330). Alternatively: ATP + UTP + L-Glutamine + H2O <=> ADP + Orthophosphate + CTP + L-Glutamate (R00573, EC 6.3.4.2). Catalysed by CTP synthase: pyrG.
4. CTP <=> CDP. ATP + CDP <=> ADP + CTP (R00570, EC 2.7.4.6). Catalysed by nucleoside-diphosphate kinase: ndk.

Pyrimidine deoxyribonucleotide biosynthesis, UDP => dTTP (module M00938, complete in this genome)
1. UDP <=> dUDP. Reaction R02018 (nrdA, nrdB), as in step 7 of module M00053.
2. dUDP <=> dUTP. Reaction R02331 (ndk), as in step 8 of module M00053.
3. dUTP => dUMP. dUTP + H2O <=> dUMP + Diphosphate (R02100, EC 3.6.1.23). Catalysed by dUTP diphosphatase: dut (LMORI2_14310).
4. dUMP => dTMP. Reaction R02101 or R06613.
5. dTMP => dTDP. ATP + dTMP <=> ADP + dTDP (R02094, EC 2.7.4.9). Catalysed by dTMP kinase: tmk (LMORI2_12850).
6. dTDP <=> dTTP. ATP + dTDP <=> ADP + dTTP (R02093, EC 2.7.4.6). Catalysed by nucleoside-diphosphate kinase: ndk.

Adenine ribonucleotide biosynthesis, IMP => ADP,ATP (module M00049, complete in this genome)
1. IMP => N6-(1,2-Dicarboxyethyl)-AMP. GTP + IMP + L-Aspartate <=> GDP + Orthophosphate + N6-(1,2-Dicarboxyethyl)-AMP (R01135, EC 6.3.4.4). Catalysed by adenylosuccinate synthase: purA (LMORI2_13500).
2. N6-(1,2-Dicarboxyethyl)-AMP => AMP. N6-(1,2-Dicarboxyethyl)-AMP <=> Fumarate + AMP (R01083, EC 4.3.2.2). Catalysed by adenylosuccinate lyase: purB (LMORI2_24160).
3. AMP <=> ADP. ATP + AMP <=> 2 ADP (R00127, EC 2.7.4.3). Catalysed by adenylate kinase: adK (LMORI2_11840).
4. ADP <=> ATP. ATP + NDP <=> ADP + Nucleoside triphosphate (R00331, EC 2.7.4.6). Catalysed by nucleoside-diphosphate kinase: ndk.

Further reactions
- IMP => Inosine. IMP + H2O <=> Inosine + Orthophosphate (R01126, EC 3.1.3.5). Catalysed by 5'/3'-nucleotidase: surE (LMORI2_15810).
- AMP => Adenosine. AMP + H2O <=> Adenosine + Orthophosphate (R00183, EC 3.1.3.5). Catalysed by 5'/3'-nucleotidase: surE.
- GMP => Guanosine. GMP + H2O <=> Guanosine + Orthophosphate (R01227, EC 3.1.3.5). Catalysed by 5'/3'-nucleotidase: surE.
- AMP => Adenine. AMP + H2O <=> Adenine + D-Ribose 5-phosphate (R00182, EC 3.2.2.4). Catalysed by AMP nucleosidase: amn (LMORI2_02460).
- Adenine => Hypoxanthine. Adenine + H2O <=> Hypoxanthine + Ammonia (R01244, EC 3.5.4.2). Catalysed by adenine deaminase: add (LMORI2_18050).
- GMP => IMP. IMP + Ammonia + NADP+ <=> GMP + NADPH + H+ (R01134, EC 1.7.1.7). Catalysed by GMP reductase: guaC (LMORI2_07430).
- dGMP => Deoxyguanosine. dGMP + H2O <=> Deoxyguanosine + Orthophosphate (R01968, EC 3.1.3.5). Catalysed by 5'/3'-nucleotidase: surE.
- dGMP <=> dGDP. ATP + dGMP <=> ADP + dGDP (R02090, EC 2.7.4.8). Catalysed by guanylate kinase: gmk.
- Uracil => UMP. UMP + Diphosphate <=> Uracil + 5-Phospho-alpha-D-ribose 1-diphosphate (R00966, EC 2.4.2.9). Catalysed by pyrimidine operon attenuation protein / uracil phosphoribosyltransferase: pyrR (LMORI2_05760).
- UMP => Uridine. UMP + H2O <=> Uridine + Orthophosphate (R00963, EC 3.1.3.5). Catalysed by 5'/3'-nucleotidase: surE.
- CMP => Cytidine. CMP + H2O <=> Cytidine + Orthophosphate (R00511, EC 3.1.3.5). Catalysed by 5'/3'-nucleotidase: surE.
- dUMP => dUDP. ATP + dUMP <=> ADP + dUDP (R02098, EC 2.7.4.9). Catalysed by dTMP kinase: tmk.
- dUMP => Deoxyuridine. dUMP + H2O <=> Deoxyuridine + Orthophosphate (R02102, EC 3.1.3.5). Catalysed by 5'/3'-nucleotidase: surE.
- dCMP => Deoxycytidine. dCMP + H2O <=> Deoxycytidine + Orthophosphate (R01664, EC 3.1.3.5). Catalysed by 5'/3'-nucleotidase: surE.
- dCTP => dUTP. dCTP + H2O <=> dUTP + Ammonia (R02325, EC 3.5.4.13). Catalysed by dCTP deaminase: dcd (LMORI2_18040).
- dTMP => Thymidine. dTMP + H2O <=> Thymidine + Orthophosphate (R01569, EC 3.1.3.5). Catalysed by 5'/3'-nucleotidase: surE.
- Xanthosine 5'-phosphate => Xanthosine. Xanthosine 5'-phosphate + H2O <=> Xanthosine + Orthophosphate (R02719, EC 3.1.3.5). Catalysed by 5'/3'-nucleotidase: surE.
- dIDP <=> dITP. ATP + dIDP <=> ADP + dITP (R03530, EC 2.7.4.6). Catalysed by nucleoside-diphosphate kinase: ndk.
- 2'-Deoxyinosine 5'-phosphate => Deoxyinosine. 2'-Deoxyinosine 5'-phosphate + H2O <=> Deoxyinosine + Orthophosphate (R12958, EC 3.1.3.5). Catalysed by 5'/3'-nucleotidase: surE.
- IDP <=> ITP. ATP + IDP <=> ADP + ITP (R00722, EC 2.7.4.6). Catalysed by nucleoside-diphosphate kinase: ndk.
- dAMP <=> dADP. ATP + dAMP <=> ADP + dADP (R01547, EC 2.7.4.3). Catalysed by adenylate kinase: adK.
- dAMP => Deoxyadenosine. dAMP + H2O <=> Deoxyadenosine + Orthophosphate (R02088, EC 3.1.3.5). Catalysed by 5'/3'-nucleotidase: surE.

Modules complete in this genome
- Adenine ribonucleotide biosynthesis, IMP => ADP,ATP (M00049)
- Guanine ribonucleotide biosynthesis, IMP => GDP,GTP (M00050)
- Pyrimidine ribonucleotide biosynthesis, UMP => UDP/UTP,CDP/CTP (M00052)
- Deoxyribonucleotide biosynthesis, ADP/GDP/CDP/UDP => dATP/dGTP/dCTP/dUTP (M00053)
- Pyrimidine deoxyribonucleotide biosynthesis, UDP => dTTP (M00938)
